Pathway: Ribosome - Bacillus anthracis A0248
KEGG pathway bai03010
Organism: Bacillus anthracis A0248 (Prokaryotes > Bacteria > Bacilli > Bacillus)
Projected from a reference pathway through KEGG orthologs, so not all of it need apply to this organism.
Class: Genetic Information Processing > Translation

## Genes
* rrs_1 (BAA_0007): 16S ribosomal RNA [K01977]
* rrs_2 (BAA_0031): 16S ribosomal RNA [K01977]
* rrs_3 (BAA_0090): 16S ribosomal RNA [K01977]
* rrs_4 (BAA_0169): 16S ribosomal RNA [K01977]
* rrs_5 (BAA_0295): 16S ribosomal RNA [K01977]
* rrs_6 (BAA_0316): 16S ribosomal RNA [K01977]
* rrs_7 (BAA_0328): 16S ribosomal RNA [K01977]
* rrs_8 (BAA_0338): 16S ribosomal RNA [K01977]
* rrs_9 (BAA_0601): 16S ribosomal RNA [K01977]
* rrs_10 (BAA_0803): 16S ribosomal RNA [K01977]
* rrs_11 (BAA_5162): 16S ribosomal RNA [K01977]
* rrl_1 (BAA_0011): 23S ribosomal RNA [K01980]
* rrl_2 (BAA_0035): 23S ribosomal RNA [K01980]
* rrl_3 (BAA_0092): 23S ribosomal RNA [K01980]
* rrl_4 (BAA_0171): 23S ribosomal RNA [K01980]
* rrl_5 (BAA_0297): 23S ribosomal RNA [K01980]
* rrl_6 (BAA_0318): 23S ribosomal RNA [K01980]
* rrl_7 (BAA_0331): 23S ribosomal RNA [K01980]
* rrl_8 (BAA_0340): 23S ribosomal RNA [K01980]
* rrl_9 (BAA_0603): 23S ribosomal RNA [K01980]
* rrl_10 (BAA_0805): 23S ribosomal RNA [K01980]
* rrl_11 (BAA_5160): 23S ribosomal RNA [K01980]
* rrf_1 (BAA_0012): 5S ribosomal RNA [K01985]
* rrf_2 (BAA_0036): 5S ribosomal RNA [K01985]
* rrf_3 (BAA_0093): 5S ribosomal RNA [K01985]
* rrf_4 (BAA_0172): 5S ribosomal RNA [K01985]
* rrf_5 (BAA_0298): 5S ribosomal RNA [K01985]
* rrf_6 (BAA_0319): 5S ribosomal RNA [K01985]
* rrf_7 (BAA_0332): 5S ribosomal RNA [K01985]
* rrf_8 (BAA_0341): 5S ribosomal RNA [K01985]
* rrf_9 (BAA_0604): 5S ribosomal RNA [K01985]
* rrf_10 (BAA_0806): 5S ribosomal RNA [K01985]
* rrf_11 (BAA_5159): 5S ribosomal RNA [K01985]
* rpsA (BAA_1588): ribosomal protein S1 [K02945]
* rpsB (BAA_3988): 30S ribosomal protein S2 [K02967]
* rpsC (BAA_0132): 30S ribosomal protein S3 [K02982]
* rpsD (BAA_4919): 30S ribosomal protein S4 [K02986]
* rpsE (BAA_0143): 30S ribosomal protein S5 [K02988]
* rpsF (BAA_5758): 30S ribosomal protein S6 [K02990]
* rpsG (BAA_0122): 30S ribosomal protein S7 [K02992]
* rpsH (BAA_0140): 30S ribosomal protein S8 [K02994]
* rpsI (BAA_0161): 30S ribosomal protein S9 [K02996]
* rpsJ (BAA_0125): 30S ribosomal protein S10 [K02946]
* rpsK (BAA_0152): 30S ribosomal protein S11 [K02948]
* rpsL (BAA_0121): 30S ribosomal protein S12 [K02950]
* rpsM (BAA_0151): 30S ribosomal protein S13 [K02952]
* rpsN (BAA_0139): 30S ribosomal protein S14 [K02954]
* rpsP (BAA_4006): 30S ribosomal protein S16 [K02959]
* rpsQ (BAA_0135): 30S ribosomal protein S17 [K02961]
* rpsR (BAA_5756): 30S ribosomal protein S18 [K02963]
* rpsS (BAA_0130): 30S ribosomal protein S19 [K02965]
* rpsT (BAA_4566): 30S ribosomal protein S20 [K02968]
* rpsU (BAA_4553): 30S ribosomal protein S21 [K02970]
* rplA (BAA_0113): 50S ribosomal protein L1 [K02863]
* rplB (BAA_0129): 50S ribosomal protein L2 [K02886]
* rplC (BAA_0126): 50S ribosomal protein L3 [K02906]
* rplD (BAA_0127): 50S ribosomal protein L4 [K02926]
* rplE (BAA_0138): 50S ribosomal protein L5 [K02931]
* rplF (BAA_0141): 50S ribosomal protein L6 [K02933]
* BAA_0120: ribosomal protein L7A family [K07590]
* rplI (BAA_5753): 50S ribosomal protein L9 [K02939]
* rplJ (BAA_0115): 50S ribosomal protein L10 [K02864]
* rplK (BAA_0112): 50S ribosomal protein L11 [K02867]
* rplL (BAA_0116): 50S ribosomal protein L7/L12 [K02935]
* rplM (BAA_0160): 50S ribosomal protein L13 [K02871]
* rplN (BAA_0136): 50S ribosomal protein L14 [K02874]
* rplO (BAA_0145): 50S ribosomal protein L15 [K02876]
* rplP (BAA_0133): 50S ribosomal protein L16 [K02878]
* rplQ (BAA_0154): 50S ribosomal protein L17 [K02879]
* rplR (BAA_0142): 50S ribosomal protein L18 [K02881]
* rplS (BAA_4001): 50S ribosomal protein L19 [K02884]
* rplT (BAA_4827): 50S ribosomal protein L20 [K02887]
* rplU (BAA_4694): 50S ribosomal protein L21 [K02888]
* rplV (BAA_0131): 50S ribosomal protein L22 [K02890]
* rplW (BAA_0128): 50S ribosomal protein L23 [K02892]
* rplX (BAA_0137): 50S ribosomal protein L24 [K02895]
* rpmA (BAA_4692): 50S ribosomal protein L27 [K02899]
* rpmB (BAA_4020): 50S ribosomal protein L28 [K02902]
* rpmC (BAA_0134): 50S ribosomal protein L29 [K02904]
* rpmD (BAA_0144): 50S ribosomal protein L30 [K02907]
* rpmE (BAA_5601): 50S ribosomal protein L31 [K02909]
* rpmF (BAA_4088): 50S ribosomal protein L32 [K02911]
* rpmG_1 (BAA_4509): 50S ribosomal protein L33 [K02913]
* rpmG_2 (BAA_4588): 50S ribosomal protein L33 [K02913]
* rpmH (BAA_5772): 50S ribosomal protein L34 [K02914]
* rpmI (BAA_4828): 50S ribosomal protein L35 [K02916]
* rpmJ (BAA_0150): 50S ribosomal protein L36 [K02919]
